Urea cycle in Bifidobacterium breve 689b
Subsystem of AGORA2 Bifidobacterium breve 689b, a genome-scale metabolic model of Bifidobacterium breve 689b, version 2.01. It holds 6 reactions and 3 genes.

1. N-acetylglutamate synthase (ACGS), EC 2.3.1.1
   Acetyl-CoA + L-glutamate → N-acetyl-L-glutamate(2-) + CoA + H+  (cytosol)
   Genes: B689B_RS03515

2. N-acetyl-g-glutamyl-phosphate reductase (AGPR), EC 1.2.1.38
   2-acetamido-5-oxopentanoate + NADP+ + phosphate ⇌ N-acetyl-L-gamma-glutamyl phosphate(3-) + H+ + NADPH  (cytosol)
   Genes: B689B_RS03510

3. L-Glutamate 5-Semialdehyde Dehydratase (Spontaneous) (G5SADs)
   L-Glutamate 5-semialdehyde → 1-Pyrroline-5-carboxylate + H2O + H+  (cytosol)

4. ornithine carbamoyltransferase (OCBT), EC 2.1.3.3
   Carbamoyl phosphate + Ornithine ⇌ L-citrulline + H+ + phosphate  (cytosol)
   Genes: B689B_RS03530

5. Ornithine Decarboxylase (ORNDC), EC 4.1.1.17
   H+ + Ornithine → CO2 + Putrescine  (cytosol)

6. Spermidine Synthase (SPMS), EC 2.5.1.16
   S-Adenosylmethioninamine + Putrescine → 5-Methylthioadenosine + H+ + Spermidine  (cytosol)